Reactions with no subsystem in an organism or community that the file does not name (part 1 of 5)
Subsystem of bin_002 (David-Lee86/min-com-choc), a genome-scale metabolic model of an organism or community that the file does not name. It holds 762 reactions and 577 genes.

1. Homocysteine Methyltransferase (MMUM-RXN)
   S-methyl-L-methionine + L-homocysteine → H+ + 2 L-methionine  (cytosol)
   Genes: (bin_002_contig10_8978_9907_+) or (bin_002_contig10_73178_75034_-)

2. L-methionine S-oxide reductase (H2O2) (RXN0-6721)
   L-methionine + hydrogen peroxide → L-methionine S-oxide + H2O  (cytosol)

3. FRMsr (1.8.4.14-RXN)
   L-methionine + an oxidized thioredoxin + H2O ⇌ L-methionine-(R)-S-oxide + a reduced thioredoxin  (cytosol)
   Genes: bin_002_contig15_90918_91379_+

4. MsrA (RXN-8668)
   a [protein]-L-methionine + an oxidized thioredoxin + H2O ⇌ a protein-L-methionine-(S)-S-oxide + a reduced thioredoxin  (cytosol)
   Genes: (bin_002_contig21_146934_147464_-) or (bin_002_contig21_13003_13518_-) or (bin_002_contig10_55830_56633_-)

5. RXN0-267
   a reduced thioredoxin + hydrogen peroxide → an oxidized thioredoxin + 2 H2O  (cytosol)
   Genes: bin_002_contig15_84147_84764_-

6. RXN0-5468 (RXN-22617)
   a reduced thioredoxin + an organic hydroperoxide → an oxidized thioredoxin + H2O + an alcohol  (cytosol)
   Genes: bin_002_contig15_84147_84764_-

7. RXN-22616
   a [1-Cys-peroxiredoxin]-S-hydroxy-L-cysteine + a reduced thioredoxin → a [1-Cys-peroxiredoxin]-L-cysteine + an oxidized thioredoxin + H2O  (cytosol)

8. RXN-22618
   hydrogen peroxide + a [1-Cys-peroxiredoxin]-L-cysteine → a [1-Cys-peroxiredoxin]-S-hydroxy-L-cysteine + H2O  (cytosol)

9. RXN-20695
   a [1-Cys-peroxiredoxin]-S-hydroxy-L-cysteine + a [glutathione-S-transferase]-(glutathion-S-yl)-L-cysteine + a reduced two electron carrier → a [1-Cys-peroxiredoxin]-(glutathion-S-yl)-L-cysteine + a [glutathione-S-transferase]-L-cysteine + H2O + an oxidized electron carrier  (cytosol)

10. RXN-20696
   a [1-Cys-peroxiredoxin]-(glutathion-S-yl)-L-cysteine + glutathione → a [1-Cys-peroxiredoxin]-L-cysteine + glutathione disulfide  (cytosol)

11. RXN-20694
   an organic hydroperoxide + a [1-Cys-peroxiredoxin]-L-cysteine → a [1-Cys-peroxiredoxin]-S-hydroxy-L-cysteine + an alcohol  (cytosol)

12. RXN-15348
   S-sulfanylglutathione + glutathione ⇌ hydrogen sulfide + glutathione disulfide  (cytosol)

13. RXN-10851
   2 S-sulfanylglutathione + a reduced two electron carrier ⇌ bisorganyltrisulfane + hydrogen sulfide + an oxidized electron carrier  (cytosol)

14. RXN-12621
   an [L-cysteine desulfurase]-S-sulfanyl-L-cysteine + a carboxy-adenylated-[ThiS sulfur-carrier protein] + a reduced two electron carrier ⇌ a thiocarboxylated-[ThiS sulfur-carrier protein] + an [L-cysteine desulfurase]-L-cysteine + AMP + an oxidized electron carrier + 2 H+  (cytosol)

15. RXN-20697
   a [glutathione-S-transferase]-L-cysteine + glutathione + an oxidized electron carrier → a [glutathione-S-transferase]-(glutathion-S-yl)-L-cysteine + a reduced two electron carrier  (cytosol)

16. RXN-20037
   L-cysteine + a carboxy-adenylated-[ThiS sulfur-carrier protein] + a reduced two electron carrier → L-alanine + a thiocarboxylated-[ThiS sulfur-carrier protein] + AMP + an oxidized electron carrier + 2 H+  (cytosol)
   Genes: (bin_002_contig15_87559_88746_-) or (bin_002_contig8_15067_16305_+) or (bin_002_contig1_48410_49570_+)

17. RXN-6081
   (S)-2-acetolactate + an oxidized electron carrier + H+ → diacetyl + CO2 + a reduced two electron carrier  (cytosol)

18. RXN-16820
   a uridine34 in tRNA + a [protein]-S-sulfanyl-L-cysteine + ATP + a reduced two electron carrier → a 2-thiouridine34 in tRNA + a [protein]-L-cysteine + AMP + diphosphate + an oxidized electron carrier + H+  (cytosol)
   Genes: bin_002_contig1_50016_51155_+

19. RXN-20154
   acetyl-CoA + a [protein]-L-cysteine ⇌ a [protein] S-acetyl-L-cysteine + CoA  (cytosol)

20. RXN-20155
   a [protein] S-acetyl-L-cysteine + acetyl-CoA ⇌ acetoacetyl-CoA + a [protein]-L-cysteine  (cytosol)

21. Acetyl-CoA:acetyl-CoA C-acetyltransferase (ACETYL-COA-ACETYLTRANSFER-RXN)
   2 acetyl-CoA ⇌ acetoacetyl-CoA + CoA  (cytosol)
   Genes: bin_002_contig13_94092_95219_-

22. (S)-3-Hydroxy-3-methylglutaryl-CoA acetoacetyl-CoA-lyase (HYDROXYMETHYLGLUTARYL-COA-SYNTHASE-RXN)
   acetoacetyl-CoA + H2O + acetyl-CoA ⇌ H+ + CoA + (S)-3-hydroxy-3-methylglutaryl-CoA  (cytosol)
   Genes: bin_002_contig21_208875_210044_-

23. RXN-17824
   an O4-methylthymine in DNA + a [protein]-L-cysteine ⇌ a thymine in DNA + a [protein]-S-methyl-L-cysteine  (cytosol)
   Genes: bin_002_contig19_39952_40452_+

24. 6-O-methylguanine-DNA methyltransferase (2.1.1.63-RXN)
   an O6-methylguanine in DNA + a [protein]-L-cysteine → a guanine in DNA + a [protein]-S-methyl-L-cysteine  (cytosol)
   Genes: bin_002_contig19_39952_40452_+

25. IscS (RXN0-308)
   L-cysteine + an [L-cysteine desulfurase]-L-cysteine ⇌ L-alanine + an [L-cysteine desulfurase]-S-sulfanyl-L-cysteine  (cytosol)

26. RXN-20406
   L-glutamate + L-alanine + ATP → γ-L-glutamyl-D-alanine + ADP + phosphate + H+  (cytosol)
   Genes: (bin_002_contig15_84881_86119_-) or (bin_002_contig15_100138_102393_-)

27. aldose 1-epimerase (RXN-18707)
   an [L-cysteine desulfurase]-S-sulfanyl-L-cysteine + a [TusA]-L-cysteine → an [L-cysteine desulfurase]-L-cysteine + a [TusA sulfur-carrier protein]-S-sulfanyl-L-cysteine  (cytosol)

28. RXN-12587
   an [L-cysteine desulfurase]-S-sulfanyl-L-cysteine + an unsulfurated ⇌ an [L-cysteine desulfurase]-L-cysteine + a sulfurated  (cytosol)

29. RXN-14382
   an [L-cysteine desulfurase]-S-sulfanyl-L-cysteine + a [ThiI sulfur-carrier protein]-L-cysteine ⇌ an [L-cysteine desulfurase]-L-cysteine + a [ThiI sulfur-carrier protein]-S-sulfanyl-L-cysteine  (cytosol)

30. RXN-18388
   a [ThiI sulfur-carrier protein]-S-sulfanyl-L-cysteine + a uracil in tRNA + ATP + 2 a reduced ferredoxin [iron-sulfur] cluster + H+ → a 4-thiouracil in tRNA + a [ThiI sulfur-carrier protein]-L-cysteine + AMP + diphosphate + 2 an oxidized ferredoxin [iron-sulfur] cluster  (cytosol)
   Genes: bin_002_contig15_86324_87541_-

31. FDH-H (RXN0-3281)
   formate + 2 an oxidized ferredoxin [iron-sulfur] cluster → CO2 + H+ + 2 a reduced ferredoxin [iron-sulfur] cluster  (cytosol)

32. hydrogenase (HYDROG-RXN)
   H2 + 2 an oxidized ferredoxin [iron-sulfur] cluster ⇌ 2 a reduced ferredoxin [iron-sulfur] cluster + 2 H+  (cytosol)

33. RXN-16702
   (E)-caffeoyl-CoA + 2 NADH + 2 an oxidized ferredoxin [iron-sulfur] cluster → hydrocaffeoyl-CoA + 2 NAD+ + 2 a reduced ferredoxin [iron-sulfur] cluster  (cytosol)
   Genes: bin_002_contig13_338798_340339_-

34. RXN-22697
   an [L-cysteine desulfurase]-S-sulfanyl-L-cysteine + a [molybdopterin synthase sulfurtransferase]-L-cysteine → an [L-cysteine desulfurase]-L-cysteine + a [molybdopterin synthase sulfurtransferase]-S-sulfanyl-L-cysteine  (cytosol)

35. RXN-21565
   an [L-cysteine desulfurase]-S-sulfanyl-L-cysteine + a [bis(guanylyl molybdopterin) cofactor chaperone]-L-cysteine → an [L-cysteine desulfurase]-L-cysteine + a [bis(guanylyl molybdopterin) cofactor chaperone]-S-sulfanyl-L-cysteine  (cytosol)

36. RXN-22286
   hydrosulfide + H+ ⇌ hydrogen sulfide  (cytosol)

37. 1.11.1.15-RXN
   a reduced thioredoxin + an organic hydroperoxide → an oxidized thioredoxin + H2O + an alcohol  (cytosol)
   Genes: bin_002_contig15_84147_84764_-

38. RXN0-267 (RXN-22620)
   a reduced thioredoxin + hydrogen peroxide → an oxidized thioredoxin + 2 H2O  (cytosol)
   Genes: bin_002_contig15_84147_84764_-

39. RXN0-5468
   a reduced thioredoxin + a [2-Cys peroxiredoxin] with a disulfide bond → an oxidized thioredoxin + a [2-Cys peroxiredoxin] with reduced L-cysteine residues  (cytosol)

40. RXN-22619
   a [2-Cys peroxiredoxin] with reduced L-cysteine residues + hydrogen peroxide → a [2-Cys peroxiredoxin] with hydroxylated L-cysteine + H2O  (cytosol)

41. RXN-19954
   a [2-Cys peroxiredoxin] with hydroxylated L-cysteine → a [2-Cys peroxiredoxin] with a disulfide bond + H2O  (cytosol)

42. RXN-20689
   a [lipoyl-carrier protein]-N6-[(R)-dihydrolipoyl]-L-lysine + a [2-Cys peroxiredoxin] with a disulfide bond → a [lipoyl-carrier protein]-N6-[(R)-lipoyl]-L-lysine + a [2-Cys peroxiredoxin] with reduced L-cysteine residues  (cytosol)

43. RXN-19953
   a [2-Cys peroxiredoxin] with reduced L-cysteine residues + an organic hydroperoxide → a [2-Cys peroxiredoxin] with hydroxylated L-cysteine + an alcohol  (cytosol)

44. RXN-20688
   a reduced glutaredoxin + a [2-Cys peroxiredoxin] with a disulfide bond → an oxidized glutaredoxin + a [2-Cys peroxiredoxin] with reduced L-cysteine residues  (cytosol)

45. glutaredoxin reductase (glutathione) (PRODISULFREDUCT-A-RXN)
   2 glutathione + an oxidized glutaredoxin → glutathione disulfide + a reduced glutaredoxin  (cytosol)

46. RXN-20687
   a reduced glutaredoxin + an organic hydroperoxide → an oxidized glutaredoxin + H2O + an alcohol  (cytosol)
   Genes: bin_002_contig15_84147_84764_-

47. arsenate reductase (glutaredoxin) (RXN-982)
   arsenate + glutathione + a reduced glutaredoxin + 2 H+ → arsenous acid + a [glutaredoxin]-glutathione disulfide + H2O  (cytosol)
   Genes: bin_002_contig13_420580_421005_-

48. RXN-22315
   arsenous acid ⇌ arsenite + H+  (cytosol)

49. RXN-22316
   arsenite ⇌ arsenite2- + H+  (cytosol)

50. RXN-22317
   arsenite2- ⇌ arsenite3- + H+  (cytosol)

51. RXN-21019
   arsenous acid + 3 glutathione → arsenic triglutathione + 3 H2O  (cytosol)

52. RXN-21026
   S-glutathionyl-thiarsahydroxy-[arsenate reductase] + a reduced glutaredoxin → S-arsorososulfanethiol-[arsenate reductase] + a [glutaredoxin]-glutathione disulfide + H2O  (cytosol)

53. RXN-21027
   S-arsorososulfanethiol-[arsenate reductase] + 2 H2O → an [arsenate reductase]-L-cysteine + arsenite + H+  (cytosol)

54. RXN-21024
   an [arsenate reductase]-L-cysteine + arsenate + H+ → thiarsahydroxy-[arsenate reductase] + H2O  (cytosol)

55. RXN-21025
   thiarsahydroxy-[arsenate reductase] + glutathione + H+ → S-glutathionyl-thiarsahydroxy-[arsenate reductase] + H2O  (cytosol)

56. RXN-20692
   a [2-Cys peroxiredoxin] with a disulfide bond + a reduced → a [2-Cys peroxiredoxin] with reduced L-cysteine residues + an oxidized  (cytosol)

57. ADPREDUCT-RXN (RIBONUCLEOSIDE-DIP-REDUCTI-RXN)
   a ribonucleoside diphosphate + a reduced thioredoxin → a 2'-deoxyribonucleoside 5'-diphosphate + an oxidized thioredoxin + H2O  (cytosol)
   Genes: (bin_002_contig12_79742_80752_-) or (bin_002_contig12_80780_82945_-)

58. MsrB (1.8.4.12-RXN)
   a protein-L-methionine-(R)-S-oxide + a reduced thioredoxin → a [protein]-L-methionine + an oxidized thioredoxin + H2O  (cytosol)
   Genes: (bin_002_contig21_13003_13518_-) or (bin_002_contig21_13546_13998_-) or (bin_002_contig21_146934_147464_-)

59. RXN0-7187
   L-methionine + hydrogen peroxide → L-methionine-(S)-S-oxide + H2O  (cytosol)

60. RXN0-6948
   L-methionine + acetyl-CoA → N-acetyl-L-methionine + CoA + H+  (cytosol)
   Genes: bin_002_contig13_27744_28958_-

61. RXN0-7188
   L-methionine + hydrogen peroxide → L-methionine-(R)-S-oxide + H2O  (cytosol)

62. RXN-19557
   S-(4-oxo-2-methylpentan-2-yl)-L-cysteine → 2-aminoprop-2-enoate + 4-methyl-4-sulfanylpentan-2-one  (cytosol)

63. RXN-15582
   an L-cysteine-S-conjugate ⇌ a thiol + 2-aminoprop-2-enoate  (cytosol)

64. 2-Aminoacrylate aminohydrolase (RXN-8899)
   2-aminoprop-2-enoate + H2O → pyruvate + ammonium  (cytosol)

65. RXN0-6684
   pyruvate + ammonium + 2 H+ + 2 e- → D-alanine + H2O  (cytosol)

66. RXN-18011
   D-alanine + ATP + H+ → (D-alanyl)adenylate + diphosphate  (cytosol)

67. RXN-18012
   a holo [D-alanyl carrier protein] + (D-alanyl)adenylate → a D-alanyl-[D-alanyl carrier protein] + AMP + H+  (cytosol)

68. 2-aceto-2-hydroxy-butyrate synthase (ACETOOHBUTSYN-RXN)
   H+ + pyruvate + 2-oxobutanoate ⇌ (S)-2-aceto-2-hydroxybutanoate + CO2  (cytosol)
   Genes: (bin_002_contig12_380839_381084_+) or (bin_002_contig12_379334_380794_+)

69. pyruvate:thiamin diphosphate acetaldehydetransferase (decarboxylating) (RXN-12583)
   H+ + pyruvate + thiamine diphosphate → 2-(α-hydroxyethyl)thiamine diphosphate + CO2  (cytosol)

70. 2-(α-hydroxyethyl)-TPP:[dihydrolipoyllysine-residue acetyltransferase]-lipoyllysine acetyltransferase (RXN-12508)
   2-(α-hydroxyethyl)thiamine diphosphate + a [pyruvate dehydrogenase E2 protein] N6-lipoyl-L-lysine → a [pyruvate dehydrogenase E2 protein] N6-S-acetyldihydrolipoyl-L-lysine + thiamine diphosphate  (cytosol)

71. Pyruvate:oxygen 2-oxidoreductase (phosphorylating) (1.2.3.3-RXN)
   H+ + pyruvate + phosphate + dioxygen → acetyl phosphate + CO2 + hydrogen peroxide  (cytosol)
   Genes: (bin_002_contig12_243554_244006_+) or (bin_002_contig12_244057_244497_+) or (bin_002_contig12_240783_241418_+) or (bin_002_contig12_242739_243551_+) or (bin_002_contig24_120947_122704_+) or (bin_002_contig12_239680_240636_+) or (bin_002_contig14_228931_230742_-) or (bin_002_contig14_226497_228251_-)

72. RXN0-4401
   NADH + H2O ⇌ AMP + reduced β-nicotinamide D-ribonucleotide + 2 H+  (cytosol)
   Genes: bin_002_contig7_36280_37104_-

73. RXN-16765
   NADPH → 1,2-dihydro-β-NADP  (cytosol)

74. ABC-11-RXN.cp (ABC-11-RXN)
   ATP [cytosol] + a ferric hydroxamate complex [extracellular] + H2O [cytosol] → ADP [cytosol] + phosphate [cytosol] + a ferric hydroxamate complex [cytosol] + H+ [cytosol]
   Genes: (bin_002_contig8_19360_20130_-) or (bin_002_contig7_12374_13168_+)

75. ABC-10-RXN.cp (ABC-10-RXN)
   ATP [cytosol] + iron(III)-enterobactin complex [extracellular] + H2O [cytosol] → ADP [cytosol] + phosphate [cytosol] + iron(III)-enterobactin complex [cytosol] + H+ [cytosol]
   Genes: (bin_002_contig8_19360_20130_-) or (bin_002_contig7_12374_13168_+)

76. Fe(III)dicitrate-ABC transport (ABC-9-RXN)
   ATP [cytosol] + iron(III) dicitrate [extracellular] + H2O [cytosol] → ADP [cytosol] + phosphate [cytosol] + iron(III) dicitrate [cytosol] + H+ [cytosol]
   Genes: (bin_002_contig8_19360_20130_-) or (bin_002_contig7_12374_13168_+)

77. Acetoacetate carboxy-lyase (ACETOACETATE-DECARBOXYLASE-RXN)
   acetoacetate + H+ ⇌ acetone + CO2  (cytosol)
   Genes: bin_002_contig13_418523_419368_-

78. 16S rRNA (guanine966-N2)-methyltransferase (RXN0-6515)
   S-adenosyl-L-methionine + a guanine966 in 16S rRNA → S-adenosyl-L-homocysteine + an N2-methylguanine966 in 16S rRNA + H+  (cytosol)
   Genes: bin_002_contig5_49737_50300_-

79. RXN-16953
   5-(hydroxymethyl)-2-methylphenol + NAD+ ⇌ 3-hydroxy-4-methylbenzaldehyde + H+ + NADH  (cytosol)
   Genes: bin_002_contig19_215612_216733_-

80. UDG (ambiguous) (RXN0-2584)
   a uracil in DNA + H2O → a DNA containing an apurinic/apyrimidinic site + uracil  (cytosol)
   Genes: bin_002_contig12_199419_200186_+

81. AP endonuclease class I (4.2.99.18-RXN)
   a DNA containing an apurinic/apyrimidinic site → a DNA with 3'-terminal unsaturated sugar + a 5'-phospho-[DNA] + H+  (cytosol)
   Genes: (bin_002_contig2_5252_6076_+) or (bin_002_contig19_51050_51700_-)

82. DNA joinase (DNA-LIGASE-NAD+-RXN)
   a [DNA]-3'-hydroxyl + a 5'-phospho-[DNA] + NAD+ → a deoxyribonucleic acid + AMP + β-nicotinamide D-ribonucleotide + H+  (cytosol)
   Genes: bin_002_contig17_81520_83559_+

83. RXN-15047
   a deoxyribonucleic acid + H2O → a deoxyribonucleic acid + a 2'-deoxyribonucleoside 3'-monophosphate  (cytosol)
   Genes: (bin_002_contig13_208151_209359_+) or (bin_002_contig13_207975_208148_+) or (bin_002_contig13_209368_210342_+)

84. RXN-20927
   a 2'-deoxyribonucleoside 5'-triphosphate + a deoxyribonucleic acid → a deoxyribonucleic acid + 2 phosphate  (cytosol)
   Genes: (bin_002_contig21_70636_73986_-) or (bin_002_contig12_202502_203047_-) or (bin_002_contig15_43455_44588_-) or (bin_002_contig5_44346_44585_-) or (bin_002_contig12_89491_90510_+) or (bin_002_contig2_2577_5240_+) or (bin_002_contig21_192172_193590_-) or (bin_002_contig5_43525_44322_-) or (bin_002_contig21_191369_192196_-) or (bin_002_contig21_189279_191339_-) or (bin_002_contig12_85179_86876_+) or (bin_002_contig20_41810_42949_-)

85. DNA-DIRECTED-DNA-POLYMERASE-RXN
   a 2'-deoxyribonucleoside 5'-triphosphate + a deoxyribonucleic acid → diphosphate + a deoxyribonucleic acid  (cytosol)
   Genes: (bin_002_contig21_70636_73986_-) or (bin_002_contig12_202502_203047_-) or (bin_002_contig15_43455_44588_-) or (bin_002_contig5_44346_44585_-) or (bin_002_contig12_89491_90510_+) or (bin_002_contig2_2577_5240_+) or (bin_002_contig21_192172_193590_-) or (bin_002_contig5_43525_44322_-) or (bin_002_contig21_191369_192196_-) or (bin_002_contig21_189279_191339_-) or (bin_002_contig12_85179_86876_+) or (bin_002_contig20_41810_42949_-)

86. RXN-17918
   a [DNA ligase]-N6-(5'-adenylyl)-L-lysine + a 5'-phospho-[DNA] + 2 H+ → an adenosine-5'-diphospho-5'-[DNA] + a [DNA ligase]-L-lysine  (cytosol)

87. RXN-17919
   an adenosine-5'-diphospho-5'-[DNA] + a [DNA]-3'-hydroxyl → a deoxyribonucleic acid + AMP + H+  (cytosol)

88. RXN-17920
   NAD+ + a [DNA ligase]-L-lysine → a [DNA ligase]-N6-(5'-adenylyl)-L-lysine + β-nicotinamide D-ribonucleotide + 2 H+  (cytosol)

89. 4-Methylbenzyl alcohol:NAD+ oxidoreductase (RXN-8581)
   4-methylbenzyl alcohol + NAD+ ⇌ H+ + 4-methylbenzaldehyde + NADH  (cytosol)
   Genes: bin_002_contig19_215612_216733_-

90. L-Lysine-ABC transport (ABC-3-RXN)
   ATP [cytosol] + L-lysine [extracellular] + H2O [cytosol] → ADP [cytosol] + phosphate [cytosol] + L-lysine [cytosol] + H+ [cytosol]
   Genes: (bin_002_contig15_72892_73533_-) or (bin_002_contig12_196914_197648_+) or (bin_002_contig5_28724_29464_-) or (bin_002_contig12_200210_201187_+)

91. L-lysine:[tRNAIle2]-cytidine34 ligase (AMP-forming) (RXN-1961)
   a cytidine34 in tRNAIle2 + L-lysine + ATP → a lysidine34 in tRNAIle2 + AMP + diphosphate + 2 H+  (cytosol)
   Genes: (bin_002_contig13_11593_12579_-) or (bin_002_contig13_11234_11593_-)

92. RXN-20900
   keto-D-fructose + L-lysine → N6-(D-glucosyl)-L-lysine + H2O  (cytosol)

93. aryl-alcohol dehydrogenase (ARYL-ALCOHOL-DEHYDROGENASE-RXN)
   an aromatic primary alcohol + NAD+ → an aromatic aldehyde + NADH + H+  (cytosol)
   Genes: bin_002_contig19_215612_216733_-

94. L-Histidine-ABC transport (ABC-14-RXN)
   ATP [cytosol] + L-histidine [extracellular] + H2O [cytosol] → ADP [cytosol] + phosphate [cytosol] + L-histidine [cytosol] + H+ [cytosol]
   Genes: (bin_002_contig15_72892_73533_-) or (bin_002_contig12_196914_197648_+) or (bin_002_contig5_28724_29464_-) or (bin_002_contig12_200210_201187_+)

95. 3-chlorobenzyl alcohol dehydrogenase (RXN-9909)
   3-chlorobenzyl alcohol + NAD+ ⇌ H+ + 3-chlorobenzaldehyde + NADH  (cytosol)
   Genes: bin_002_contig19_215612_216733_-

96. L-Glutamate-ABC transport (3.6.3.21-RXN)
   H2O [cytosol] + a polar amino acid [extracellular] + ATP [cytosol] → phosphate [cytosol] + a polar amino acid [cytosol] + ADP [cytosol]
   Genes: (bin_002_contig15_72892_73533_-) or (bin_002_contig12_196914_197648_+) or (bin_002_contig5_28724_29464_-) or (bin_002_contig12_200210_201187_+)

97. Benzyl alcohol dehydrogenase (RXN-8580)
   3-methylbenzyl alcohol + NAD+ ⇌ H+ + 3-methylbenzaldehyde + NADH  (cytosol)
   Genes: bin_002_contig19_215612_216733_-

98. RXN-17878
   an N-terminal-L-methionyl-L-valyl-[protein] + H2O → an N-terminal L-valyl-[protein] + L-methionine  (cytosol)
   Genes: bin_002_contig13_255362_256153_+

99. dTDP-6-deoxy-beta-L-talose 4-epimerase (RXN-13776)
   dTDP-β-L-pneumose ⇌ dTDP-β-L-rhamnose  (cytosol)
   Genes: bin_002_contig5_23105_24046_-

100. L-Glutamate-ABC transport (ABC-13-RXN)
   ATP [cytosol] + L-glutamate [extracellular] + H2O [cytosol] → ADP [cytosol] + phosphate [cytosol] + L-glutamate [cytosol] + H+ [cytosol]
   Genes: (bin_002_contig15_72892_73533_-) or (bin_002_contig12_196914_197648_+) or (bin_002_contig5_28724_29464_-) or (bin_002_contig12_200210_201187_+)

101. RXN-20400
   L-glutamate + (S)-2-aminobutanoate + ATP → γ-L-glutamyl-(S)-2-aminobutanoate + ADP + phosphate + H+  (cytosol)
   Genes: (bin_002_contig15_84881_86119_-) or (bin_002_contig15_100138_102393_-)

102. RXN-6341
   a (6S)-5-formyltetrahydrofolate + L-glutamate + ATP → a (6S)-5-formyltetrahydrofolate + ADP + phosphate  (cytosol)
   Genes: (bin_002_contig15_79644_80594_-) or (bin_002_contig15_80591_80977_-) or (bin_002_contig11_6648_8012_+)

103. RXN2DNV-43
   L-glutamate + tetrahydropteroate + ATP → 5,6,7,8-tetrahydrofolate + phosphate + ADP + H+  (cytosol)
   Genes: (bin_002_contig15_79644_80594_-) or (bin_002_contig15_80591_80977_-) or (bin_002_contig11_6648_8012_+)

104. L-Tryptophan:2-oxoglutarate aminotransferase (TRYPTOPHAN-AMINOTRANSFERASE-RXN)
   L-tryptophan + 2-oxoglutarate ⇌ (indol-3-yl)pyruvate + L-glutamate  (cytosol)
   Genes: bin_002_contig18_67565_68770_-

105. L-Cysteate:2-oxoglutarate aminotransferase (RXN-11737)
   L-cysteate + 2-oxoglutarate ⇌ 3-sulfopyruvate + L-glutamate  (cytosol)
   Genes: bin_002_contig18_67565_68770_-

106. L-Aspartate:2-oxoglutarate aminotransferase (RXN-13697)
   L-aspartate + 2-oxoglutarate ⇌ oxaloacetate + L-glutamate  (cytosol)
   Genes: bin_002_contig18_67565_68770_-

107. L-glutamate:tRNAGlx ligase (AMP-forming) (6.1.1.24-RXN)
   a tRNAGlx + L-glutamate + ATP → an L-glutamyl-[tRNAGlx] + diphosphate + AMP  (cytosol)
   Genes: bin_002_contig12_63556_65046_+

108. L-Leucine:2-oxoglutarate aminotransferase (BRANCHED-CHAINAMINOTRANSFERLEU-RXN)
   L-leucine + 2-oxoglutarate ⇌ L-glutamate + 4-methyl-2-oxopentanoate  (cytosol)
   Genes: (bin_002_contig6_7260_7703_+) or (bin_002_contig15_143609_144547_-)

109. L-Isoleucine:2-oxoglutarate aminotransferase (BRANCHED-CHAINAMINOTRANSFERILEU-RXN)
   L-isoleucine + 2-oxoglutarate ⇌ L-glutamate + (3S)-3-methyl-2-oxopentanoate  (cytosol)
   Genes: (bin_002_contig6_7260_7703_+) or (bin_002_contig15_143609_144547_-)

110. L-Valine:2-oxoglutarate aminotransferase (BRANCHED-CHAINAMINOTRANSFERVAL-RXN)
   L-valine + 2-oxoglutarate ⇌ L-glutamate + 3-methyl-2-oxobutanoate  (cytosol)
   Genes: (bin_002_contig6_7260_7703_+) or (bin_002_contig15_143609_144547_-)

111. L-Phenylalanine:2-oxoglutarate aminotransferase (RXN-10814)
   L-phenylalanine + 2-oxoglutarate ⇌ 3-phenyl-2-oxopropanoate + L-glutamate  (cytosol)
   Genes: (bin_002_contig18_67565_68770_-) or (bin_002_contig12_261186_262475_+)

112. L-Tyrosine:2-oxoglutarate aminotransferase (2.6.1.57-RXN)
   an aromatic amino acid + 2-oxoglutarate ⇌ an aromatic 2-oxo-acid + L-glutamate  (cytosol)
   Genes: bin_002_contig12_261186_262475_+

113. Aminotransferase (RXN-15200)
   L-tyrosine + 3-phenyl-2-oxopropanoate ⇌ 3-(4-hydroxyphenyl)pyruvate + L-phenylalanine  (cytosol)
   Genes: bin_002_contig12_261186_262475_+

114. Phenylpyruvate keto-enol-isomerase (PHENYLPYRUVATE-TAUTOMERASE-RXN)
   3-phenyl-2-oxopropanoate ⇌ enol-phenylpyruvate  (cytosol)

115. (3S)-Citryl-CoA oxaloacetate-lyase (RXN-7929)
   (3S)-citryl-CoA ⇌ oxaloacetate + acetyl-CoA  (cytosol)
   Genes: bin_002_contig17_46404_47318_+

116. Acetyl-CoA:carbon-dioxide ligase (ADP-forming) (ACETYL-COA-CARBOXYLTRANSFER-RXN)
   ATP + acetyl-CoA + hydrogencarbonate → ADP + phosphate + malonyl-CoA + H+  (cytosol)
   Genes: (bin_002_contig12_49654_50427_+) or (bin_002_contig12_48859_49452_+) or (bin_002_contig18_117251_118570_-) or (bin_002_contig18_116440_117282_-) or (bin_002_contig12_47540_48862_+) or (bin_002_contig18_115678_116241_-)

117. RXN185E-16
   an [MbtD non-ribosomal peptide synthase] + malonyl-CoA → CoA + a malonyl-[MbtD non-ribosomal peptide synthase]  (cytosol)
   Genes: (bin_002_contig18_121489_122034_-) or (bin_002_contig18_122031_122420_-)

118. RXN-20482
   malonyl-CoA + a holo [BryP acyl-carrier protein] → CoA + a malonyl-[BryP acyl-carrier protein]  (cytosol)
   Genes: (bin_002_contig18_121489_122034_-) or (bin_002_contig18_122031_122420_-)

119. RXN-20490
   malonyl-CoA + a holo [PedD acyl-carrier protein] → CoA + a malonyl-[PedD acyl-carrier protein]  (cytosol)
   Genes: (bin_002_contig18_121489_122034_-) or (bin_002_contig18_122031_122420_-)

120. RXN-20481
   malonyl-CoA + a holo [BryU acyl-carrier protein] → CoA + a malonyl-[BryU acyl-carrier protein]  (cytosol)
   Genes: (bin_002_contig18_121489_122034_-) or (bin_002_contig18_122031_122420_-)

121. RXN-20498
   malonyl-CoA + a holo [PedN acyl-carrier protein] → CoA + a malonyl[PedN acyl-carrier protein]  (cytosol)
   Genes: (bin_002_contig18_121489_122034_-) or (bin_002_contig18_122031_122420_-)

122. acetyl-CoA:ribosomal-protein-L-alanine N-acetyltransferase (2.3.1.128-RXN)
   acetyl-CoA + an N-terminal L-alanyl-[S18 protein of 30S ribosome] → an N-terminal N-acetyl-L-alanyl-[S18 protein of 30S ribosome] + CoA + H+  (cytosol)
   Genes: (bin_002_contig12_378133_378678_+) or (bin_002_contig12_100369_100947_+) or (bin_002_contig19_31254_31871_-) or (bin_002_contig12_100940_101395_+) or (bin_002_contig19_83087_83614_-)

123. RXN-18434
   an N-terminal L-alanyl-[S5 protein of 30S ribosome] + acetyl-CoA → an N-terminal N-acetyl-L-alanyl-[S5 protein of 30S ribosome] + CoA + H+  (cytosol)
   Genes: (bin_002_contig12_378133_378678_+) or (bin_002_contig12_100369_100947_+) or (bin_002_contig12_100940_101395_+) or (bin_002_contig19_83087_83614_-)

124. Acetyl-CoA:citrate CoA-transferase (2.8.3.10-RXN)
   acetyl-CoA + citrate ⇌ acetate + (3S)-citryl-CoA  (cytosol)
   Genes: bin_002_contig17_47308_48846_+

125. N-acetylglucosamine-6-phosphate deacetylase (3.5.1.80-RXN)
   H2O + N-acetyl-D-galactosamine 6-phosphate ⇌ D-galactosamine 6-phosphate + acetate  (cytosol)
   Genes: (bin_002_contig12_23059_24195_+) or (bin_002_contig14_22122_23813_-)

126. N6-Acetyl-LL-2,6-diaminoheptanedioate amidohydrolase (N-ACETYLDIAMINOPIMELATE-DEACETYLASE-RXN)
   H2O + N-acetyl-L,L-2,6-diaminopimelate ⇌ L,L-diaminopimelate + acetate  (cytosol)
   Genes: bin_002_contig15_28125_29279_-

127. chitooligosaccharide deacetylase (RXN0-7001)
   N,N'-diacetylchitobiose 6'-phosphate + H2O ⇌ N-monoacetylchitobiose 6'-phosphate + acetate  (cytosol)
   Genes: bin_002_contig12_270509_271267_+

128. RXN-22319
   acetic acid ⇌ acetate + H+  (cytosol)

129. RXN0-7002
   N-monoacetylchitobiose 6'-phosphate + H2O ⇌ N-acetyl-D-glucosamine 6-phosphate + D-glucosamine  (cytosol)
   Genes: (bin_002_contig19_180409_181791_-) or (bin_002_contig10_101970_103040_+) or (bin_002_contig3_28087_29529_+) or (bin_002_contig14_174538_176001_-) or (bin_002_contig13_101919_103355_-) or (bin_002_contig14_173001_174449_-) or (bin_002_contig7_43859_45292_-) or (bin_002_contig3_26630_28069_+) or (bin_002_contig12_288320_289888_+) or (bin_002_contig10_101569_101973_+) or (bin_002_contig14_168459_169010_-) or (bin_002_contig14_169046_169918_-)

130. diamine transaminase (RXN-9939)
   acetyl-CoA + spermine ⇌ N1-acetylspermine + CoA + H+  (cytosol)
   Genes: bin_002_contig21_3346_3873_+

131. Acetyl-CoA:alkane-alpha,omega-diamine N-acetyltransferase (RXN-0)
   acetyl-CoA + putrescine → N-acetylputrescine + CoA + H+  (cytosol)
   Genes: bin_002_contig21_3346_3873_+

132. acetyl-CoA:alkane-alpha,omega-diamine N-acetyltransferase (DIAMACTRANS-RXN)
   acetyl-CoA + an aliphatic α,ω-diamine → N-acetyl-diamine + CoA + H+  (cytosol)
   Genes: bin_002_contig21_3346_3873_+

133. RXN-19536
   acetyl-CoA + propane-1,3-diamine → N-(3-aminopropyl)acetamide + CoA + H+  (cytosol)
   Genes: bin_002_contig21_3346_3873_+

134. spermidine N8-acetyltransferase (RXN0-7165)
   acetyl-CoA + spermidine ⇌ N8-acetylspermidine + H+ + CoA  (cytosol)
   Genes: bin_002_contig21_3346_3873_+

135. Spermidine acetyltransferase (SPERMACTRAN-RXN)
   acetyl-CoA + spermidine ⇌ N1-acetylspermidine + H+ + CoA  (cytosol)
   Genes: bin_002_contig21_3346_3873_+

136. Acetyl-CoA:acetyl-CoA C-acetyltransferase (RXN-12565)
   butanoyl-CoA + acetyl-CoA ⇌ 3-oxohexanoyl-CoA + CoA  (cytosol)
   Genes: bin_002_contig13_94092_95219_-

137. Acetyl-CoA:maltose O-acetyltransferase (MALTACETYLTRAN-RXN)
   maltose + acetyl-CoA → 6-O-acetyl-α-D-glucopyranosyl-(1→4)-D-glucose + CoA  (cytosol)
   Genes: (bin_002_contig19_51839_52522_-) or (bin_002_contig19_62411_62980_-) or (bin_002_contig24_186660_187088_+) or (bin_002_contig14_204308_204877_-) or (bin_002_contig13_138364_138981_+) or (bin_002_contig21_108737_109345_-) or (bin_002_contig7_17841_18296_-) or (bin_002_contig24_9208_9810_+)

138. acetyl-CoA:phosphinothricin N-acetyltransferase (RXN-9382)
   L-phosphinothricin + acetyl-CoA → H+ + CoA + N-acetylphosphinothricin  (cytosol)
   Genes: bin_002_contig22_73502_73999_+

139. acetyl-CoA:demethylphosphinothricin N-acetyltransferase (RXN-10837)
   demethyl-L-phosphinothricin + acetyl-CoA → H+ + N-acetyldemethyl-L-phosphinothricin + CoA  (cytosol)
   Genes: bin_002_contig22_73502_73999_+

140. Acetyl-CoA:chloramphenicol O3-acetyltransferase (CHLORAMPHENICOL-O-ACETYLTRANSFERASE-RXN)
   chloramphenicol + acetyl-CoA → chloramphenicol 3-acetate + CoA  (cytosol)
   Genes: bin_002_contig18_24272_24940_+

141. Acetyl-CoA:L-2,3,4,5-tetrahydrodipicolinate N2-acetyltransferase (2.3.1.89-RXN)
   acetyl-CoA + (S)-2,3,4,5-tetrahydrodipicolinate + H2O ⇌ CoA + L-2-acetamido-6-oxoheptanedioate  (cytosol)
   Genes: bin_002_contig15_29297_30007_-

142. acetyl-CoA:enzyme N6-(dihydrolipoyl)lysine S-acetyltransferase (DIHYDLIPACETRANS-RXN)
   acetyl-CoA + dihydrolipoamide → CoA + S-acetyldihydrolipoamide  (cytosol)
   Genes: bin_002_contig1_71693_73027_+

143. RXN-12561
   propanoyl-CoA + acetyl-CoA ⇌ 3-oxopentanoyl-CoA + CoA  (cytosol)
   Genes: bin_002_contig13_94092_95219_-

144. acetyl-CoA:beta-D-galactoside 6-acetyltransferase (GALACTOACETYLTRAN-RXN)
   a β-D-galactoside + acetyl-CoA ⇌ a 6-acetyl-β-D-galactoside + CoA  (cytosol)
   Genes: (bin_002_contig21_108737_109345_-) or (bin_002_contig13_138364_138981_+)

145. Oxaloacetate carboxy-lyase (OXALODECARB-RXN)
   oxaloacetate + H+ → pyruvate + CO2  (cytosol)

146. (S)-Malate:NADP+ oxidoreductase (MALATE-DEHYDROGENASE-NADP+-RXN)
   (S)-malate + NADP+ ⇌ H+ + NADPH + oxaloacetate  (cytosol)

147. L-Glutamine-ABC transport (ABC-12-RXN)
   ATP [cytosol] + L-glutamine [extracellular] + H2O [cytosol] → ADP [cytosol] + phosphate [cytosol] + L-glutamine [cytosol] + H+ [cytosol]
   Genes: (bin_002_contig15_72892_73533_-) or (bin_002_contig12_196914_197648_+) or (bin_002_contig5_28724_29464_-) or (bin_002_contig12_200210_201187_+)

148. Asn-tRNAAsn:L-glutamine amido-ligase (ADP-forming) (6.3.5.6-RXN)
   L-glutamine + an L-aspartyl-[tRNAAsn] + ATP + H2O → L-glutamate + an L-asparaginyl-[tRNAAsn] + phosphate + ADP + H+  (cytosol)
   Genes: (bin_002_contig17_86554_86976_+) or (bin_002_contig17_85091_86554_+) or (bin_002_contig17_84771_85091_+) or (bin_002_contig17_86913_87977_+)

149. L-asparaginyl-tRNAasn hydrolase (RXN-12460)
   an L-asparaginyl-[tRNAAsn] + H2O → L-asparagine + tRNAAsn + H+  (cytosol)
   Genes: bin_002_contig13_19653_20210_-

150. L-asparagine:2-oxo-acid aminotransferase (2.6.1.14-RXN)
   a 2-oxo carboxylate + L-asparagine ⇌ 2-oxosuccinamate + a proteinogenic amino acid  (cytosol)
   Genes: bin_002_contig18_67565_68770_-

151. 2-Oxosuccinamate amidohydrolase (RXN-6562)
   2-oxosuccinamate + H2O → oxaloacetate + ammonium  (cytosol)
   Genes: bin_002_contig13_109564_110394_-

152. 6.3.5.7-RXN
   L-glutamine + an L-glutamyl-[tRNAGln] + ATP + H2O → L-glutamate + an L-glutaminyl-[tRNAGln] + phosphate + ADP + H+  (cytosol)
   Genes: (bin_002_contig17_86554_86976_+) or (bin_002_contig17_85091_86554_+) or (bin_002_contig17_84771_85091_+) or (bin_002_contig17_86913_87977_+)

153. RXN-16954
   3-(hydroxymethyl)-5-methylphenol + NAD+ ⇌ 3-hydroxy-5-methylbenzaldehyde + H+ + NADH  (cytosol)
   Genes: bin_002_contig19_215612_216733_-